883081.3 (emmamglass/ProbioticsAndWomensHealth): D-Glutamine and D-glutamate metabolism
Organism: Alloiococcus otitis ATCC 51267
3 reactions and 3 genes.
The model file names no subsystems; reactions are grouped by the subsystem or pathway that their identifiers have in BiGG, VMH, KEGG or MetaCyc, so a group may be only a fragment of its pathway.
Gene identifiers with a prefix, such as ene:ENT_05440, appear to be sequence matches in KEGG and can belong to other species.

1. Glutamate Racemase (rxn00193_c), EC 5.1.1.3
   L-Glutamate <-> D-Glutamate  (cytosol)
   Genes: ene:ENT_05440

2. UDP-N-acetylmuramoyl-L-alanine:D-glutamate ligase(ADP-forming) (rxn02008_c), EC 6.3.2.9
   UDP-N-acetylmuramoyl-L-alanine + ATP + D-Glutamate -> UDP-N-acetylmuramoyl-L-alanyl-D-glutamate + ADP + Phosphate + H+  (cytosol)
   Genes: dpm:FNV33_06360

3. UDP-N-acetylmuramate:L-alanine ligase (ADP-forming) (rxn02286_c), EC 6.3.2.8
   ATP + L-Alanine + UDP-MurNAc -> ADP + Phosphate + H+ + UDP-N-acetylmuramoyl-L-alanine  (cytosol)
   Genes: dpm:FNV33_05315